Amino sugar and nucleotide sugar metabolism in Streptococcus dysgalactiae subsp. equisimilis (strain ATCC 12394 / D166B)
Subsystem of Path2Models BMID000000142595, a genome-scale metabolic model of Streptococcus dysgalactiae subsp. equisimilis (strain ATCC 12394 / D166B). It holds 25 reactions and 30 genes.
The model assigns no subsystems; reactions are grouped by the KEGG pathway of their KEGG reaction, so a group may be only a fragment of its pathway. Arrows are two-way because the pipeline did not curate directions.

reaction | equation | compartment | EC | gene rule | PMID
UDP-glucose 4-epimerase | UDP-D-glucose(2-) ⇌ UDP-alpha-D-galactose | intracellular | 5.1.3.2 | SDE12394_04115 | -
N-Acetyl-D-glucosamine-6-phosphate amidohydrolase | H2O + N-acetyl-D-glucosamine 6-phosphate ⇌ acetate + 2-ammonio-2-deoxy-D-glucopyranose 6-phosphate(1-) | intracellular | 3.5.1.25 | SDE12394_08740 | -
L-glutamine:D-fructose-6-phosphate isomerase (deaminating) | L-glutamine zwitterion + beta-D-fructofuranose 6-phosphate(2-) ⇌ 2-ammonio-2-deoxy-D-glucopyranose 6-phosphate(1-) + L-glutamate | intracellular | 2.6.1.16 | SDE12394_06070 or SDE12394_07515 | -
D-glucosamine-6-phosphate aminohydrolase (ketol isomerizing) | H2O + 2-ammonio-2-deoxy-D-glucopyranose 6-phosphate(1-) ⇌ NH4(+) + beta-D-fructofuranose 6-phosphate(2-) | intracellular | 3.5.99.6 | SDE12394_07515 or SDE12394_06070 | -
ATP:D-fructose 6-phosphotransferase | H(+) + ADP + beta-D-fructofuranose 6-phosphate(2-) ⇌ beta-D-fructofuranose + ATP | intracellular | 2.7.1.1, 2.7.1.4 | SDE12394_09260 | -
D-mannose-6-phosphate aldose-ketose-isomerase | beta-D-fructofuranose 6-phosphate(2-) ⇌ D-mannopyranose 6-phosphate(2-) | intracellular | 5.3.1.8 | SDE12394_09255 | -
Protein-N(pai)-phosphohistidine:sugar N(pai)-phosphotransferase | 2 H(+) + D-mannopyranose 6-phosphate(2-) + Protein histidine ⇌ D-mannopyranose + Protein N(pi)-phospho-L-histidine | intracellular | 2.7.1.69 | SDE12394_03685 or SDE12394_03690 or SDE12394_03695 or SDE12394_03700 or SDE12394_06355 or SDE12394_06360 or SDE12394_06365 or SDE12394_06370 or SDE12394_08925 or SDE12394_08930 or SDE12394_08935 | -
Protein-N(pai)-phosphohistidine:sugar N(pai)-phosphotransferase | 2 H(+) + alpha-D-glucose 6-phosphate(2-) + Protein histidine ⇌ D-glucopyranose + Protein N(pi)-phospho-L-histidine | intracellular | 2.7.1.69 | SDE12394_00950 | -
Protein-N(pai)-phosphohistidine:sugar N(pai)-phosphotransferase | 2 H(+) + N-acetyl-beta-muramate 6-phosphate + Protein histidine ⇌ N-acetylmuramate + Protein N(pi)-phospho-L-histidine | intracellular | 2.7.1.69 | SDE12394_00950 | -
ATP:D-mannose 6-phosphotransferase | H(+) + D-mannopyranose 6-phosphate(2-) + ADP ⇌ D-mannopyranose + ATP | intracellular | 2.7.1.1, 2.7.1.7 | SDE12394_03685 or SDE12394_03690 or SDE12394_03695 or SDE12394_03700 or SDE12394_06355 or SDE12394_06360 or SDE12394_06365 or SDE12394_06370 or SDE12394_08925 or SDE12394_08930 or SDE12394_08935 | -
D-Glucosamine 1-phosphate 1,6-phosphomutase | alpha-D-glucosamine 1-phosphate(1-) ⇌ 2-ammonio-2-deoxy-D-glucopyranose 6-phosphate(1-) | intracellular | 5.4.2.10, 5.4.2.2 | SDE12394_06475 | -
acetyl-CoA:D-glucosamine-6-phosphate N-acetyltransferase | H(+) + CoA + N-acetyl-D-glucosamine 6-phosphate ⇌ acetyl-CoA(4-) + 2-ammonio-2-deoxy-D-glucopyranose 6-phosphate(1-) | intracellular | 2.3.1.4 | SDE12394_08740 | -
Acetyl-CoA:D-glucosamine-1-phosphate N-acetyltransferase | H(+) + CoA + N-acetyl-alpha-D-glucosamine 1-phosphate(2-) ⇌ acetyl-CoA(4-) + alpha-D-glucosamine 1-phosphate(1-) | intracellular | 2.3.1.157 | SDE12394_02350 | -
Phosphoenolpyruvate:UDP-N-acetyl-D-glucosamine 1-carboxyvinyl-transferase | UDP-N-acetyl-alpha-D-glucosamine(2-) + phosphoenolpyruvate ⇌ UDP-N-acetyl-3-O-(1-carboxylatovinyl)-alpha-D-glucosamine + phosphate | intracellular | 2.5.1.7 | SDE12394_03930 or SDE12394_07340 | -
UDP-N-acetylmuramate:NADP+ oxidoreductase | H(+) + NADH(2-) + UDP-N-acetyl-3-O-(1-carboxylatovinyl)-alpha-D-glucosamine ⇌ UDP-N-acetyl-alpha-D-muramate + NAD(+) | intracellular | 1.1.1.158 | SDE12394_04890 | -
UDP-N-acetylmuramate:NADP+ oxidoreductase | H(+) + UDP-N-acetyl-3-O-(1-carboxylatovinyl)-alpha-D-glucosamine + NADPH ⇌ NADP(+) + UDP-N-acetyl-alpha-D-muramate | intracellular | 1.1.1.158 | SDE12394_04890 | -
N-Acetyl-D-glucosamine 6-phosphate 2-epimerase | N-acetyl-D-glucosamine 6-phosphate ⇌ N-acetyl-D-mannosamine-6-phosphate | intracellular | 5.1.3.9 | SDE12394_09740 | -
chitobiose N-acetylglucosaminohydrolase | N,N'-diacetylchitobiose + H2O ⇌ 2 N-acetyl-D-glucosamine | intracellular | 3.2.1.52 | SDE12394_07290 | -
D-Mannitol:NAD+ 2-oxidoreductase | pyruvate + N-acetyl-alpha-D-mannosamine ⇌ N-acetylneuraminate | intracellular | 4.1.3.3 | SDE12394_09710 | -
alpha-D-Glucose 1-phosphate 1,6-phosphomutase | alpha-D-glucose 6-phosphate(2-) ⇌ alpha-D-glucose 1-phosphate(2-) | intracellular | 5.4.2.10, 5.4.2.2, 5.4.2.5, 5.4.2.6, 5.4.2.8 | SDE12394_05835 | -
UTP:alpha-D-glucose-1-phosphate uridylyltransferase | H(+) + diphosphate(3-) + UDP-D-glucose(2-) ⇌ H(+) + UTP (3-) + alpha-D-glucose 1-phosphate(2-) | intracellular | 2.7.7.9 | SDE12394_09855 | -
ATP:alpha-D-glucose-1-phosphate adenylyltransferase | H(+) + ATP + alpha-D-glucose 1-phosphate(2-) ⇌ diphosphate(3-) + ADP-D-glucose | intracellular | 2.7.7.27 | SDE12394_03875 | -
UTP:N-acetyl-alpha-D-glucosamine-1-phosphate uridylyltransferase | H(+) + diphosphate(3-) + UDP-N-acetyl-alpha-D-glucosamine(2-) ⇌ H(+) + UTP (3-) + N-acetyl-alpha-D-glucosamine 1-phosphate(2-) | intracellular | 2.7.7.23 | SDE12394_02350 | -
ATP:alpha-D-glucose 6-phosphotransferase | H(+) + alpha-D-glucose 6-phosphate(2-) + ADP ⇌ ATP + alpha-D-glucose | intracellular | 2.7.1.1, 2.7.1.2 | SDE12394_07910 | -
Polyphosphate:D-glucose 6-phosphotransferase | an oligophosphate + alpha-D-glucose ⇌ an oligophosphate + alpha-D-glucose 6-phosphate(2-) | intracellular | 2.7.1.63 | SDE12394_07910 | -